Tryptophan metabolism in Micrococcus luteus
Subsystem of Micrococcus_SEED_model (itsamit/GCM), a genome-scale metabolic model of Micrococcus luteus. It holds 3 reactions and 2 genes.
The model file names no subsystems; reactions are grouped by the subsystem or pathway that their identifiers have in BiGG, VMH, KEGG or MetaCyc, so a group may be only a fragment of its pathway.

reaction | equation | compartment | EC | gene rule | PMID
rxn03366 | H2O + NADP + 5-(2'-Formylethyl)-4,6-dihydroxypicolinate <-> NADPH + 2 H+ + 5-(2'-Carboxyethyl)-4,6-dihydroxypicolinate | cytosol_0 | 1.2.1.- | fig|6666666.1000594.peg.1523 | -
rxn03365 | H2O + NAD + 5-(2'-Formylethyl)-4,6-dihydroxypicolinate <-> NADH + 2 H+ + 5-(2'-Carboxyethyl)-4,6-dihydroxypicolinate | cytosol_0 | 1.2.1.- | fig|6666666.1000594.peg.1523 | -
2 oxoadipate dehydrogenase complex | NAD + CoA + H+ + 2-Oxoadipate <-> NADH + CO2 + Glutaryl-CoA | cytosol_0 | 1.2.4.2, 1.8.1.4, 2.3.1.61 | fig|6666666.1000594.peg.592 | -